output_orthofinder_from_HS (PaulineGHG/aucomana): L-arginine biosynthesis IV (archaebacteria)
Organism: an organism or community that the file does not name
6 reactions and 8 genes.

reaction | equation | compartment | EC | gene rule | PMID
CARBPSYN-RXN: carbamoyl-phosphate synthase | 2 ATP + hydrogencarbonate + L-glutamine + H2O -> L-glutamate + carbamoyl phosphate + 2 ADP + phosphate + 2 H+ | cytosol | - | (ECIAI1_0033) or (ECIAI1_0034) | -
ORNCARBAMTRANSFER-RXN: ornithine carbamoyltransferase | L-ornithine + carbamoyl phosphate <-> H+ + L-citrulline + phosphate | cytosol | - | ECIAI1_4485 | -
ARGSUCCINSYN-RXN: argininosuccinate synthase | L-aspartate + ATP + L-citrulline -> H+ + L-arginino-succinate + diphosphate + AMP | cytosol | - | ECIAI1_3321 | -
ARGSUCCINLYA-RXN: argininosuccinate lyase | L-arginino-succinate <-> fumarate + L-arginine | cytosol | - | (ECIAI1_4249) or (ECIAI1_4168) | -
RXN-15007: acetylornithine/succinyldiaminopimelate aminotransferase | an [amino-group carrier protein]-C-terminal-γ-(L-ornithyl)-L-glutamate + 2-oxoglutarate <-> L-glutamate + an [amino-group carrier protein]-C-terminal-γ-(L-glutamate 5-semialdehyde-2-yl)-L-glutamate | cytosol | - | ECIAI1_3498 | -
RXN-15005: acetylglutamate kinase | ATP + an [amino-group carrier protein]-C-terminal-γ-(L-glutamyl)-L-glutamate -> ADP + an [amino-group carrier protein]-C-terminal-γ-(5-phospho-L-glutamyl)-L-glutamate | cytosol | - | ECIAI1_4167 | -

Genes: ECIAI1_4249, ECIAI1_4168, ECIAI1_3321, ECIAI1_0033, ECIAI1_0034, ECIAI1_4485, ECIAI1_4167, ECIAI1_3498